Selenocompound metabolism - Streptococcus iniae YSFST01-82
KEGG pathway siz00450
Organism: Streptococcus iniae YSFST01-82 (Prokaryotes > Bacteria > Bacilli > Streptococcus)
Genes are placed on KEGG's reference pathway by orthology. The organism may not use every step.
Class: Metabolism > Metabolism of other amino acids

## Reactions
L-Selenocysteine => L-Alanine + Hydrogen selenide. L-Selenocysteine + Reduced acceptor <=> Hydrogen selenide + L-Alanine + Acceptor (R03599, EC 4.4.1.16). Catalysed by cysteine desulfurase / selenocysteine lyase: SI82_02315.
L-Selenocystathionine => Selenohomocysteine. L-Selenocystathionine + H2O <=> Selenohomocysteine + Ammonia + Pyruvate (R04941, EC 4.4.1.13). Catalysed by cysteine-S-conjugate beta-lyase: SI82_09585.
L-Selenomethionine => Selenomethionyl-tRNA(Met). ATP + L-Selenomethionine + tRNA(Met) <=> AMP + Diphosphate + Selenomethionyl-tRNA(Met) (R04773, EC 6.1.1.10). Catalysed by methionyl-tRNA synthetase: SI82_07155.
Selenite => Hydrogen selenide. Hydrogen selenide + 3 NADP+ + 3 H2O <=> Selenite + 3 NADPH + 5 H+ (R03596, EC 1.8.1.9). Catalysed by thioredoxin reductase (NADPH): SI82_07960.
Methylselenic acid => Methaneselenol. 2 NADPH + 2 H+ + Methylselenic acid <=> 2 NADP+ + 2 H2O + Methaneselenol (R09372, EC 1.8.1.9). Catalysed by thioredoxin reductase (NADPH): SI82_07960.
